2014_05_05_model (marichards/methanococcus): Propanoate metabolism
Organism: Methanococcus maripaludis S2
4 reactions and 1 gene.
The model file names no subsystems; reactions are grouped by the subsystem or pathway that their identifiers have in BiGG, VMH, KEGG or MetaCyc, so a group may be only a fragment of its pathway.

- CoA + Propionyladenylate -> AMP + Propionyl-CoA in the cytosol. Propinol adenylate:CoA ligase (AMP-forming) (EC 6.2.1.1, 6.2.1.17), encoded by fig|267377.1.peg.148.
- CoA + ATP + Propionate <-> Phosphate + ADP + Propionyl-CoA in the cytosol. Propanoate:CoA ligase (ADP-forming) (EC 6.2.1.13), encoded by unknown gene and fig|267377.1.peg.148.
- PPi + Propionyladenylate -> H + ATP + Propionate in the cytosol. Propanoate:CoA ligase (AMP-forming) (EC 6.2.1.1, 6.2.1.17), encoded by fig|267377.1.peg.148.
- Acetyl-CoA + Oxaloacetate -> Pyruvate + Malonyl-CoA in the cytosol. Malonyl-CoA:pyruvate carboxyltransferase (EC 2.1.3.1), encoded by unknown gene.